EMBL GEMs Arcobacter faecis AF1078: Phosphate and sulfur
Organism: Arcobacter faecis AF1078
7 reactions and 1 gene.
The model file names no subsystems; reactions are grouped by the subsystem or pathway that their identifiers have in BiGG, VMH, KEGG or MetaCyc, so a group may be only a fragment of its pathway.

1. FMN dependent monooxygenase  ethanesulfonate
   O2 + Ethanesulfonate + Flavin mononucleotide reduced => Acetaldehyde + FMN + H+ + H2O + Sulfite  (cytosol)
   Genes: WP_026806828.1

2. Sulfite reductase  NADPH2, EC 1.8.1.2
   4 H+ + 3 NADPH + Sulfite => 3 H2O + Hydrogen sulfide + 3 NADP+  (cytosol)

3. FmnRD dependent monooxygenase  methanesulfonate
   Methanesulfonate + O2 + Flavin mononucleotide reduced => Formaldehyde + FMN + H+ + H2O + Sulfite  (cytosol)
   Genes: WP_026806828.1

4. FMN dependent monooxygenase  butanesulfonate
   O2 + Butanesulfonate + Flavin mononucleotide reduced => Butanal + FMN + H+ + H2O + Sulfite  (cytosol)
   Genes: WP_026806828.1

5. FMN dependent monooxygenase  taurine
   O2 + Taurine + Flavin mononucleotide reduced => FMN + H+ + H2O + Sulfite + Aminoacetaldehyde  (cytosol)
   Genes: WP_026806828.1

6. FMN dependent monooxygenase  sulfoacetate
   O2 + Flavin mononucleotide reduced + Sulfoacetate => FMN + Glyoxylate + H+ + H2O + Sulfite  (cytosol)
   Genes: WP_026806828.1

7. FMN dependent monooxygenase  isethionate
   O2 + Flavin mononucleotide reduced + Isethionate => FMN + Glycolaldehyde + H+ + H2O + Sulfite  (cytosol)
   Genes: WP_026806828.1